One subsystem of 1244529.3 (emmamglass/PATHGENN), a genome-scale metabolic model of Campylobacter fetus subsp. testudinum Sp3: 3 reactions and 2 genes.
The model file names no subsystems; reactions are grouped by the subsystem or pathway that their identifiers have in BiGG, VMH, KEGG or MetaCyc, so a group may be only a fragment of its pathway.
Identifiers like mpl:Mpal_1679 are KEGG genes, often of other species, which seem to stand in for this genome's matching genes.

1. rxn07804, EC 1.-.-.-
   Trinitrotoluene + 2 NADPH + 2 H+ <-> 4-Hydroxylamino-2,6-dinitrotoluene + H2O + 2 NADP  (cytosol)
   Genes: mpl:Mpal_1679 or srd:SD10_02380

2. rxn07807, EC 1.-.-.-
   2 NADH + 2 H+ + Trinitrotoluene <-> H2O + 2 NAD + 4-Hydroxylamino-2,6-dinitrotoluene  (cytosol)
   Genes: mpl:Mpal_1679 or srd:SD10_02380

3. rxn07832, EC 1.-.-.-
   2 NADH + 2 H+ + Trinitrotoluene <-> 2-Hydroxylamino-4,6-dinitrotoluene + H2O + 2 NAD  (cytosol)
   Genes: mpl:Mpal_1679 or srd:SD10_02380

Genes: mpl:Mpal_1679, srd:SD10_02380

Subsystem: Nitrotoluene degradation